Pathway: Microbial metabolism in diverse environments - Mycobacterium branderi (part 1 of 3)
KEGG pathway mbrd01120
Organism: Mycobacterium branderi (Prokaryotes > Bacteria > Actinomycetota > Mycobacterium)
Projected from a reference pathway through KEGG orthologs, so not all of it need apply to this organism.
Class: Pathway map

[Pentose phosphate pathway (Pentose phosphate cycle) (module M00004, complete in this genome)]
1. beta-D-Glucose 6-phosphate <=> D-Glucono-1,5-lactone 6-phosphate. beta-D-Glucose 6-phosphate + NADP+ <=> D-Glucono-1,5-lactone 6-phosphate + NADPH + H+ (R02736, EC 1.1.1.363, 1.1.1.49). Catalysed by glucose-6-phosphate 1-dehydrogenase: zwf1 (MBRA_27600), zwf (MBRA_42510), zwf2 (MBRA_42740). Alternatively: beta-D-Glucose 6-phosphate + NAD+ <=> D-Glucono-1,5-lactone 6-phosphate + NADH + H+ (R10907, EC 1.1.1.363). Catalysed by glucose-6-phosphate 1-dehydrogenase: zwf1, zwf, zwf2.
2. D-Glucono-1,5-lactone 6-phosphate <=> 6-Phospho-D-gluconate. D-Glucono-1,5-lactone 6-phosphate + H2O <=> 6-Phospho-D-gluconate (R02035, EC 3.1.1.31). Catalysed by 6-phosphogluconolactonase: pgl (MBRA_42760).
3. 6-Phospho-D-gluconate <=> D-Ribulose 5-phosphate. 6-Phospho-D-gluconate + NADP+ <=> D-Ribulose 5-phosphate + CO2 + NADPH + H+ (R01528, EC 1.1.1.44). Catalysed by 6-phosphogluconate dehydrogenase: gnd2 (MBRA_27610), gnd1 (MBRA_39420). Alternatively: 6-Phospho-D-gluconate + NAD+ <=> D-Ribulose 5-phosphate + CO2 + NADH + H+ (R10221, EC 1.1.1.343). Catalysed by 6-phosphogluconate dehydrogenase: gnd2, gnd1.
4. D-Ribulose 5-phosphate <=> D-Xylulose 5-phosphate (R01529, EC 5.1.3.1). Catalysed by ribulose-phosphate 3-epimerase: rpe (MBRA_43030).
5. From the product of step 3: D-Ribulose 5-phosphate <=> D-Ribose 5-phosphate. D-Ribose 5-phosphate <=> D-Ribulose 5-phosphate (R01056, EC 5.3.1.6). Catalysed by ribose 5-phosphate isomerase B: rpiB (MBRA_33410).
6. D-Ribose 5-phosphate + D-Xylulose 5-phosphate <=> Sedoheptulose 7-phosphate + D-Glyceraldehyde 3-phosphate. Sedoheptulose 7-phosphate + D-Glyceraldehyde 3-phosphate <=> D-Ribose 5-phosphate + D-Xylulose 5-phosphate (R01641, EC 2.2.1.1). Catalysed by transketolase: tkt (MBRA_42720).
7. Sedoheptulose 7-phosphate + D-Glyceraldehyde 3-phosphate <=> D-Erythrose 4-phosphate + D-Fructose 6-phosphate (R08575, EC 2.2.1.2). Catalysed by transaldolase: tal (MBRA_42730).
8. D-Erythrose 4-phosphate + D-Xylulose 5-phosphate <=> D-Fructose 6-phosphate + D-Glyceraldehyde 3-phosphate. D-Fructose 6-phosphate + D-Glyceraldehyde 3-phosphate <=> D-Erythrose 4-phosphate + D-Xylulose 5-phosphate (R01067, EC 2.2.1.1). Catalysed by transketolase: tkt.
9. D-Fructose 6-phosphate <=> alpha-D-Glucose 6-phosphate. alpha-D-Glucose 6-phosphate <=> D-Fructose 6-phosphate (R13199, EC 5.3.1.9). Catalysed by glucose-6-phosphate isomerase: pgi (MBRA_25460).
10. alpha-D-Glucose 6-phosphate <=> beta-D-Glucose 6-phosphate (R02739, EC 5.3.1.9). Catalysed by glucose-6-phosphate isomerase: pgi.

[Trans-cinnamate degradation, trans-cinnamate => acetyl-CoA (module M00545, complete in this genome)]
1. trans-Cinnamate <=> cis-3-(3-Carboxyethenyl)-3,5-cyclohexadiene-1,2-diol. trans-Cinnamate + Oxygen + NADH + H+ <=> cis-3-(3-Carboxyethenyl)-3,5-cyclohexadiene-1,2-diol + NAD+ (R06783, EC 1.14.12.19). Catalysed by 3-phenylpropionate/trans-cinnamate dioxygenase ferredoxin reductase component: MBRA_02210, MBRA_39180.
2. cis-3-(3-Carboxyethenyl)-3,5-cyclohexadiene-1,2-diol <=> trans-2,3-Dihydroxycinnamate. Reaction R06785. No gene is listed for this step.
3. From the substrate of step 1: trans-Cinnamate => trans-3-Hydroxycinnamate. Reaction R06781. No gene is listed for this step.
4. trans-3-Hydroxycinnamate <=> trans-2,3-Dihydroxycinnamate. trans-3-Hydroxycinnamate + Oxygen + NADH + H+ <=> trans-2,3-Dihydroxycinnamate + H2O + NAD+ (R06787, EC 1.14.13.127). Catalysed by 3-(3-hydroxy-phenyl)propionate hydroxylase: mhpA_1 (MBRA_01300), mhpA_2 (MBRA_23060).
5. trans-2,3-Dihydroxycinnamate <=> 2-Hydroxy-6-ketononatrienedioate. trans-2,3-Dihydroxycinnamate + Oxygen <=> 2-Hydroxy-6-ketononatrienedioate (R06788, EC 1.13.11.16). Catalysed by 2,3-dihydroxyphenylpropionate 1,2-dioxygenase: mhpB (MBRA_23070).
6. 2-Hydroxy-6-ketononatrienedioate <=> 2-Hydroxy-2,4-pentadienoate. 2-Hydroxy-6-ketononatrienedioate + H2O <=> 2-Hydroxy-2,4-pentadienoate + Fumarate (R06789, EC 3.7.1.14). Catalysed by 2-hydroxy-6-oxonona-2,4-dienedioate hydrolase: MBRA_23050, MBRA_23800.
7. 2-Hydroxy-2,4-pentadienoate <=> 4-Hydroxy-2-oxopentanoate. 2-Hydroxy-2,4-pentadienoate + H2O <=> 4-Hydroxy-2-oxopentanoate (R02601, EC 4.2.1.80). Catalysed by 2-keto-4-pentenoate hydratase: MBRA_01280, MBRA_20370, MBRA_21140.
8. 4-Hydroxy-2-oxopentanoate <=> Acetaldehyde. Acetaldehyde + Pyruvate <=> 4-Hydroxy-2-oxopentanoate (R00750, EC 4.1.3.39). Catalysed by 4-hydroxy 2-oxovalerate aldolase: mhpE (MBRA_01260), MBRA_20390.
9. Acetaldehyde <=> Acetyl-CoA. Acetaldehyde + CoA + NAD+ <=> Acetyl-CoA + NADH + H+ (R00228, EC 1.2.1.10). Catalysed by acetaldehyde dehydrogenase: MBRA_01270, mhpF (MBRA_20380).

[Methylcitrate cycle (module M00982, complete in this genome)]
1. Oxaloacetate + Propanoyl-CoA <=> 2-Methylcitrate. 2-Methylcitrate + CoA <=> Propanoyl-CoA + Oxaloacetate + H2O (R00931, EC 2.3.3.5). Catalysed by 2-methylcitrate synthase: gltA1 (MBRA_27790).
2. 2-Methylcitrate <=> 2-Methyl-trans-aconitate. Reaction R11263. No gene is listed for this step.
3. 2-Methyl-trans-aconitate <=> (Z)-But-2-ene-1,2,3-tricarboxylate. Reaction R11264. No gene is listed for this step.
  Alternative to steps 2-3: 2-Methylcitrate <=> (Z)-But-2-ene-1,2,3-tricarboxylate. 2-Methylcitrate <=> (Z)-But-2-ene-1,2,3-tricarboxylate + H2O (R04424, EC 4.2.1.79). Catalysed by 2-methylcitrate dehydratase: prpD (MBRA_27770).
4. (Z)-But-2-ene-1,2,3-tricarboxylate <=> (2S,3R)-3-Hydroxybutane-1,2,3-tricarboxylate. (2S,3R)-3-Hydroxybutane-1,2,3-tricarboxylate <=> (Z)-But-2-ene-1,2,3-tricarboxylate + H2O (R04425, EC 4.2.1.99). Catalysed by aconitate hydratase A / 2-methylisocitrate dehydratase: acn (MBRA_42380).
5. (2S,3R)-3-Hydroxybutane-1,2,3-tricarboxylate <=> Succinate. (2S,3R)-3-Hydroxybutane-1,2,3-tricarboxylate <=> Pyruvate + Succinate (R00409, EC 4.1.3.30). Catalysed by isocitrate/methylisocitrate lyase: icl (MBRA_09370), aceA (MBRA_38210); methylisocitrate lyase: prpB (MBRA_27780).
6. Succinate <=> Fumarate. Quinone + Succinate <=> Hydroquinone + Fumarate (R02164, EC 1.3.5.1). Catalysed by succinate dehydrogenase flavoprotein subunit: sdhA (MBRA_04390), MBRA_12220; succinate dehydrogenase iron-sulfur subunit: sdhB (MBRA_04400), MBRA_12230; succinate dehydrogenase cytochrome b subunit: MBRA_04370; succinate dehydrogenase membrane anchor subunit: sdhD (MBRA_04380).
7. Fumarate <=> (S)-Malate. (S)-Malate <=> Fumarate + H2O (R01082, EC 4.2.1.2). Catalysed by fumarate hydratase, class II: fumC (MBRA_27320).
8. (S)-Malate <=> Oxaloacetate. (S)-Malate + NAD+ <=> Oxaloacetate + NADH + H+ (R00342, EC 1.1.1.37). Catalysed by malate dehydrogenase: mdh (MBRA_30250). Alternatively: (S)-Malate + Quinone <=> Oxaloacetate + Hydroquinone (R00361, EC 1.1.5.4). Catalysed by malate dehydrogenase (quinone): mqo (MBRA_46550).

[Assimilatory sulfate reduction, sulfate => H2S (module M00176, complete in this genome)]
1. Sulfate <=> Adenylyl sulfate. ATP + Sulfate <=> Diphosphate + Adenylyl sulfate (R00529, EC 2.7.7.4). Catalysed by bifunctional enzyme CysN/CysC: cysNC (MBRA_30700); sulfate adenylyltransferase subunit 2: cysD (MBRA_30690).
2. Adenylyl sulfate <=> 3'-Phosphoadenylyl sulfate. ATP + Adenylyl sulfate <=> ADP + 3'-Phosphoadenylyl sulfate (R00509, EC 2.7.1.25). Catalysed by bifunctional enzyme CysN/CysC: cysNC.
3. 3'-Phosphoadenylyl sulfate <=> Sulfite. Thioredoxin + 3'-Phosphoadenylyl sulfate <=> Thioredoxin disulfide + Sulfite + Adenosine 3',5'-bisphosphate (R02021, EC 1.8.4.8). Catalysed by phosphoadenosine phosphosulfate reductase: cysH (MBRA_34200).
4. Sulfite <=> Hydrogen sulfide. Hydrogen sulfide + 6 Oxidized ferredoxin + 3 H2O <=> Sulfite + 6 Reduced ferredoxin + 6 H+ (R00859, EC 1.8.7.1). Catalysed by sulfite reductase (ferredoxin): sir (MBRA_34210).

[Dissimilatory nitrate reduction, nitrate => ammonia (module M00530, complete in this genome)]
1. Nitrate <=> Nitrite. Nitrite + Acceptor + H2O <=> Nitrate + Reduced acceptor (R00798, EC 1.7.99.-). Catalysed by nitrate reductase / nitrite oxidoreductase, alpha subunit: MBRA_01130, narG (MBRA_28480); nitrate reductase / nitrite oxidoreductase, beta subunit: MBRA_01140, narH (MBRA_28490); nitrate reductase gamma subunit: MBRA_01160, narI (MBRA_28510), MBRA_55220. Alternatively: Nitrate + Hydroquinone <=> Nitrite + Quinone + H2O (R09497, EC 1.7.5.1). Catalysed by nitrate reductase / nitrite oxidoreductase, alpha subunit: MBRA_01130, narG; nitrate reductase / nitrite oxidoreductase, beta subunit: MBRA_01140, narH; nitrate reductase gamma subunit: MBRA_01160, narI, MBRA_55220.
2. Nitrite <=> Ammonia. Ammonia + 3 NAD+ + 2 H2O <=> Nitrite + 3 NADH + 3 H+ (R00787, EC 1.7.1.15). Catalysed by nitrite reductase (NADH) large subunit: nirB (MBRA_12170); nitrite reductase (NADH) small subunit: nirD (MBRA_12160).

[Phosphate acetyltransferase-acetate kinase pathway, acetyl-CoA => acetate (module M00579, complete in this genome)]
1. Acetyl-CoA <=> Acetyl phosphate. Acetyl-CoA + Orthophosphate <=> CoA + Acetyl phosphate (R00230, EC 2.3.1.8). Catalysed by phosphate acetyltransferase: pta (MBRA_10720).
2. Acetyl phosphate <=> Acetate. ATP + Acetate <=> ADP + Acetyl phosphate (R00315, EC 2.7.2.1). Catalysed by acetate kinase: ackA (MBRA_10710).

[Reductive citrate cycle (Arnon-Buchanan cycle) (module M00173, partly present)]
1. Acetyl-CoA <=> Pyruvate. 2 Reduced ferredoxin + Acetyl-CoA + CO2 + 2 H+ <=> 2 Oxidized ferredoxin + Pyruvate + CoA (R01196, EC 1.2.7.11). Catalysed by 2-oxoglutarate/2-oxoacid ferredoxin oxidoreductase subunit alpha: MBRA_33500; 2-oxoglutarate/2-oxoacid ferredoxin oxidoreductase subunit beta: korB (MBRA_33510).
2. Pyruvate <=> Phosphoenolpyruvate. ATP + Pyruvate + H2O <=> AMP + Phosphoenolpyruvate + Orthophosphate (R00199, EC 2.7.9.2). Catalysed by pyruvate, water dikinase: MBRA_29320, MBRA_50120, MBRA_58530. Alternatively: ATP + Pyruvate + Orthophosphate <=> AMP + Phosphoenolpyruvate + Diphosphate (R00206, EC 2.7.9.1). Catalysed by pyruvate, orthophosphate dikinase: ppdK_1 (MBRA_27700), ppdK_2 (MBRA_57410).
3. Phosphoenolpyruvate <=> Oxaloacetate. Reaction R00345. No gene is listed for this step.
  Alternative to steps 2-3: Pyruvate <=> Oxaloacetate. ATP + Pyruvate + HCO3- <=> ADP + Orthophosphate + Oxaloacetate (R00344, EC 6.4.1.1). Catalysed by pyruvate carboxylase: pca (MBRA_48170).
4. Oxaloacetate <=> (S)-Malate. Reaction R00342 (mdh), as in step 8 of module M00982.
5. (S)-Malate <=> Fumarate. Reaction R01082 (fumC), as in step 7 of module M00982.
6. Fumarate <=> Succinate. Reaction R02164 (sdhA, MBRA_12220, sdhB, MBRA_12230, MBRA_04370, sdhD), as in step 6 of module M00982.
7. Succinate <=> Succinyl-CoA. ATP + Succinate + CoA <=> ADP + Orthophosphate + Succinyl-CoA (R00405, EC 6.2.1.5). Catalysed by succinyl-CoA synthetase alpha subunit: sucD (MBRA_25520); succinyl-CoA synthetase beta subunit: sucC (MBRA_25510).
8. Succinyl-CoA <=> 2-Oxoglutarate. 2 Reduced ferredoxin + Succinyl-CoA + CO2 + 2 H+ <=> 2 Oxidized ferredoxin + 2-Oxoglutarate + CoA (R01197, EC 1.2.7.11, 1.2.7.3). Catalysed by 2-oxoglutarate/2-oxoacid ferredoxin oxidoreductase subunit alpha: MBRA_33500; 2-oxoglutarate/2-oxoacid ferredoxin oxidoreductase subunit beta: korB.
9. 2-Oxoglutarate <=> Isocitrate. Isocitrate + NADP+ <=> 2-Oxoglutarate + CO2 + NADPH + H+ (R00267, EC 1.1.1.42). Catalysed by isocitrate dehydrogenase: icd (MBRA_04630), icd2_1 (MBRA_04640), icd2_2 (MBRA_25070).
10. Isocitrate <=> cis-Aconitate. Isocitrate <=> cis-Aconitate + H2O (R01900, EC 4.2.1.3). Catalysed by aconitate hydratase: acn, MBRA_43060.
11. cis-Aconitate <=> Citrate. Citrate <=> cis-Aconitate + H2O (R01325, EC 4.2.1.3). Catalysed by aconitate hydratase: acn, MBRA_43060.
12. Citrate <=> (3S)-Citryl-CoA. Reaction R01322. No gene is listed for this step.
13. (3S)-Citryl-CoA <=> Oxaloacetate + Acetyl-CoA. Reaction R00354. No gene is listed for this step.

[Reductive pentose phosphate cycle (Calvin cycle) (module M00165, partly present)]
1. CO2 + D-Ribulose 1,5-bisphosphate <=> 3-Phospho-D-glycerate. Reaction R00024. No gene is listed for this step.
2. 3-Phospho-D-glycerate <=> 3-Phospho-D-glyceroyl phosphate. ATP + 3-Phospho-D-glycerate <=> ADP + 3-Phospho-D-glyceroyl phosphate (R01512, EC 2.7.2.3). Catalysed by phosphoglycerate kinase: pgk (MBRA_42810).
3. 3-Phospho-D-glyceroyl phosphate <=> D-Glyceraldehyde 3-phosphate. D-Glyceraldehyde 3-phosphate + Orthophosphate + NAD+ <=> 3-Phospho-D-glyceroyl phosphate + NADH + H+ (R01061, EC 1.2.1.12). Catalysed by glyceraldehyde 3-phosphate dehydrogenase (phosphorylating): gap (MBRA_29380), gapA (MBRA_42820).
4. D-Glyceraldehyde 3-phosphate <=> Glycerone phosphate (R01015, EC 5.3.1.1). Catalysed by triosephosphate isomerase (TIM): tpiA (MBRA_42800).
5. D-Glyceraldehyde 3-phosphate + Glycerone phosphate <=> D-Fructose 1,6-bisphosphate. D-Fructose 1,6-bisphosphate <=> Glycerone phosphate + D-Glyceraldehyde 3-phosphate (R01068, EC 4.1.2.13). Catalysed by fructose-bisphosphate aldolase, class I: fda (MBRA_15310); fructose-bisphosphate aldolase, class II: fba (MBRA_11090).
6. D-Fructose 1,6-bisphosphate <=> D-Fructose 6-phosphate. D-Fructose 1,6-bisphosphate + H2O <=> D-Fructose 6-phosphate + Orthophosphate (R00762, EC 3.1.3.11). Catalysed by fructose-1,6-bisphosphatase II: glpX (MBRA_27330).
7. D-Fructose 6-phosphate + D-Glyceraldehyde 3-phosphate <=> D-Erythrose 4-phosphate + D-Xylulose 5-phosphate. Reaction R01067 (tkt), as in step 8 of module M00004.
8. D-Erythrose 4-phosphate + Glycerone phosphate <=> Sedoheptulose 1,7-bisphosphate. Sedoheptulose 1,7-bisphosphate <=> Glycerone phosphate + D-Erythrose 4-phosphate (R01829, EC 4.1.2.13). Catalysed by fructose-bisphosphate aldolase, class I: fda; fructose-bisphosphate aldolase, class II: fba.
9. From the product of step 7: D-Erythrose 4-phosphate + D-Fructose 6-phosphate <=> Sedoheptulose 7-phosphate + D-Glyceraldehyde 3-phosphate. Reaction R08575 (tal), as in step 7 of module M00004.
10. From the product of step 8: Sedoheptulose 1,7-bisphosphate <=> Sedoheptulose 7-phosphate. Reaction R01845. No gene is listed for this step.
11. Sedoheptulose 7-phosphate + D-Glyceraldehyde 3-phosphate <=> D-Ribose 5-phosphate + D-Xylulose 5-phosphate. Reaction R01641 (tkt), as in step 6 of module M00004.
12. D-Ribose 5-phosphate <=> D-Ribulose 5-phosphate. Reaction R01056 (rpiB), as in step 5 of module M00004.
13. From the product of step 11: D-Xylulose 5-phosphate <=> D-Ribulose 5-phosphate. Reaction R01529 (rpe), as in step 4 of module M00004.
14. D-Ribulose 5-phosphate <=> D-Ribulose 1,5-bisphosphate. Reaction R01523. No gene is listed for this step.

[F420 biosynthesis, archaea (module M00378, partly present)]
1. 5-Amino-6-(1-D-ribitylamino)uracil <=> 5-Amino-5-(4-hydroxybenzyl)-6-(D-ribitylimino)-5,6-dihydrouracil. 5-Amino-6-(1-D-ribitylamino)uracil + L-Tyrosine + S-Adenosyl-L-methionine <=> 5-Amino-5-(4-hydroxybenzyl)-6-(D-ribitylimino)-5,6-dihydrouracil + Iminoglycine + L-Methionine + 5'-Deoxyadenosine (R12161, EC 2.5.1.147). Catalysed by FO synthase: fbiC (MBRA_28580).
2. 5-Amino-5-(4-hydroxybenzyl)-6-(D-ribitylimino)-5,6-dihydrouracil <=> 7,8-Didemethyl-8-hydroxy-5-deazariboflavin. 5-Amino-5-(4-hydroxybenzyl)-6-(D-ribitylimino)-5,6-dihydrouracil + S-Adenosyl-L-methionine <=> 7,8-Didemethyl-8-hydroxy-5-deazariboflavin + Ammonia + L-Methionine + 5'-Deoxyadenosine (R12162, EC 4.3.1.32). Catalysed by FO synthase: fbiC.
3. New starting compound: (2S)-2-Phospholactate <=> (2S)-Lactyl-2-diphospho-5'-guanosine. (2S)-2-Phospholactate + GTP <=> (2S)-Lactyl-2-diphospho-5'-guanosine + Diphosphate (R09397, EC 2.7.7.68). Catalysed by 2-phospho-L-lactate/phosphoenolpyruvate guanylyltransferase: cofC (MBRA_48330).
4. (2S)-Lactyl-2-diphospho-5'-guanosine + 7,8-Didemethyl-8-hydroxy-5-deazariboflavin <=> Coenzyme F420-0. 7,8-Didemethyl-8-hydroxy-5-deazariboflavin + (2S)-Lactyl-2-diphospho-5'-guanosine <=> Coenzyme F420-0 + GMP (R09398, EC 2.7.8.28). Catalysed by LPPG:FO 2-phospho-L-lactate transferase: cofD (MBRA_03610).
5. Coenzyme F420-0 <=> Coenzyme F420-1. Coenzyme F420-0 + GTP + L-Glutamate <=> Coenzyme F420-1 + GDP + Orthophosphate (R09399, EC 6.3.2.31). Catalysed by dehydro coenzyme F420 reductase / coenzyme F420-0:L-glutamate ligase / coenzyme F420-1:gamma-L-glutamate ligase: fbiB (MBRA_03620).
6. Coenzyme F420-1 <=> Coenzyme F420. Coenzyme F420-1 + GTP + L-Glutamate <=> Coenzyme F420 + GDP + Orthophosphate (R09400, EC 6.3.2.34). Catalysed by dehydro coenzyme F420 reductase / coenzyme F420-0:L-glutamate ligase / coenzyme F420-1:gamma-L-glutamate ligase: fbiB.

[Phenylacetate degradation, phenylaxetate => acetyl-CoA/succinyl-CoA (module M00878, partly present)]
1. Phenylacetic acid <=> Phenylacetyl-CoA. ATP + Phenylacetic acid + CoA <=> AMP + Diphosphate + Phenylacetyl-CoA (R02539, EC 6.2.1.30). Catalysed by phenylacetate-CoA ligase: paaK (MBRA_51170).
2. Phenylacetyl-CoA <=> 2-(1,2-Epoxy-1,2-dihydrophenyl)acetyl-CoA. Reaction R09838. No gene is listed for this step.
3. 2-(1,2-Epoxy-1,2-dihydrophenyl)acetyl-CoA <=> 2-Oxepin-2(3H)-ylideneacetyl-CoA (R09837, EC 5.3.3.18). Catalysed by 2-(1,2-epoxy-1,2-dihydrophenyl)acetyl-CoA isomerase: MBRA_03070, MBRA_31550, MBRA_51640, MBRA_56530.
4. 2-Oxepin-2(3H)-ylideneacetyl-CoA <=> 3-Oxo-5,6-dehydrosuberyl-CoA semialdehyde. Reaction R09836. No gene is listed for this step.
5. 3-Oxo-5,6-dehydrosuberyl-CoA semialdehyde <=> 3-Oxo-5,6-dehydrosuberyl-CoA. Reaction R09820. No gene is listed for this step.
6. 3-Oxo-5,6-dehydrosuberyl-CoA <=> 5-Carboxy-2-pentenoyl-CoA. 3-Oxo-5,6-dehydrosuberyl-CoA + CoA <=> 5-Carboxy-2-pentenoyl-CoA + Acetyl-CoA (R09839, EC 2.3.1.223). Catalysed by 2-(1,2-epoxy-1,2-dihydrophenyl)acetyl-CoA isomerase: MBRA_03070, MBRA_31550, MBRA_51640, MBRA_56530.
7. 5-Carboxy-2-pentenoyl-CoA <=> (3S)-3-Hydroxyadipyl-CoA. 5-Carboxy-2-pentenoyl-CoA + H2O <=> (3S)-3-Hydroxyadipyl-CoA (R06942, EC 4.2.1.17). Catalysed by enoyl-CoA hydratase: echA8 (MBRA_26990), echA14 (MBRA_33210), echA12 (MBRA_42420), echA17 (MBRA_49030); 3-hydroxyacyl-CoA dehydrogenase / enoyl-CoA hydratase / 3-hydroxybutyryl-CoA epimerase: fadB (MBRA_24210).
8. (3S)-3-Hydroxyadipyl-CoA <=> 3-Oxoadipyl-CoA. (3S)-3-Hydroxyadipyl-CoA + NAD+ <=> 3-Oxoadipyl-CoA + NADH + H+ (R06941, EC 1.1.1.157, 1.1.1.35). Catalysed by 3-hydroxybutyryl-CoA dehydrogenase: fadB2 (MBRA_09360); 3-hydroxyacyl-CoA dehydrogenase / enoyl-CoA hydratase / 3-hydroxybutyryl-CoA epimerase: fadB.
9. 3-Oxoadipyl-CoA <=> Succinyl-CoA. Succinyl-CoA + Acetyl-CoA <=> CoA + 3-Oxoadipyl-CoA (R00829, EC 2.3.1.16). Catalysed by acetyl-CoA acyltransferase: atoB_1 (MBRA_22930), MBRA_23600, MBRA_27900, MBRA_46240, ltp1 (MBRA_46260).

[Further reactions]
  Acetyl-CoA <=> Malonyl-CoA. ATP + Acetyl-CoA + HCO3- <=> ADP + Orthophosphate + Malonyl-CoA (R00742, EC 6.4.1.2). Catalysed by acetyl-CoA carboxylase biotin carboxyl carrier protein: MBRA_03000; acetyl-CoA/propionyl-CoA/long-chain acyl-CoA carboxylase, biotin carboxylase, biotin carboxyl carrier protein: accA3 (MBRA_03960); acetyl-CoA/propionyl-CoA carboxylase carboxyl transferase subunit: accD6 (MBRA_35600).
  3-Hydroxypropionyl-CoA <=> Propenoyl-CoA. 3-Hydroxypropionyl-CoA <=> Propenoyl-CoA + H2O (R03045, EC 4.2.1.116, 4.2.1.17). Catalysed by enoyl-CoA hydratase: echA8, echA14, echA12, echA17; 3-hydroxyacyl-CoA dehydrogenase / enoyl-CoA hydratase / 3-hydroxybutyryl-CoA epimerase: fadB; 3-hydroxypropionyl-coenzyme A dehydratase: MBRA_36960.
  Propenoyl-CoA <=> Propanoyl-CoA. Propanoyl-CoA + NADP+ <=> Propenoyl-CoA + NADPH + H+ (R00919, EC 1.3.1.-). Catalysed by acrylyl-CoA reductase (NADPH): MBRA_01490, yhfP (MBRA_02450).
  Propanoyl-CoA <=> (S)-Methylmalonyl-CoA. ATP + Propanoyl-CoA + HCO3- <=> ADP + Orthophosphate + (S)-Methylmalonyl-CoA (R01859, EC 6.4.1.3). Catalysed by acetyl-CoA/propionyl-CoA/long-chain acyl-CoA carboxylase, biotin carboxylase, biotin carboxyl carrier protein: accA3; acetyl-CoA/propionyl-CoA carboxylase carboxyl transferase subunit: accD6; propionyl-CoA/long-chain acyl-CoA carboxylase carboxyl transferase subunit: MBRA_03900; acyl-CoA carboxylase epsilon subunit: MBRA_03910.
  (S)-Methylmalonyl-CoA <=> (R)-Methylmalonyl-CoA. (R)-Methylmalonyl-CoA <=> (S)-Methylmalonyl-CoA (R02765, EC 5.1.99.1). Catalysed by methylmalonyl-CoA/ethylmalonyl-CoA epimerase: mce (MBRA_31060).
  (R)-Methylmalonyl-CoA <=> Succinyl-CoA (R00833, EC 5.4.99.2). Catalysed by methylmalonyl-CoA mutase: mutB (MBRA_42120), mutA (MBRA_42130); methylmalonyl-CoA mutase, N-terminal domain: MBRA_22790; methylmalonyl-CoA mutase, C-terminal domain: MBRA_22800.
  2-Methylfumaryl-CoA <=> 3-Methylfumaryl-CoA (R09283, EC 5.4.1.3). Catalysed by 2-methylfumaryl-CoA isomerase: MBRA_31450.
  Crotonoyl-CoA <=> (S)-3-Hydroxybutanoyl-CoA. (S)-3-Hydroxybutanoyl-CoA <=> Crotonoyl-CoA + H2O (R03026, EC 4.2.1.17). Catalysed by enoyl-CoA hydratase: echA8, echA14, echA12, echA17; 3-hydroxyacyl-CoA dehydrogenase / enoyl-CoA hydratase / 3-hydroxybutyryl-CoA epimerase: fadB.
  (S)-3-Hydroxybutanoyl-CoA <=> Acetoacetyl-CoA. (S)-3-Hydroxybutanoyl-CoA + NAD+ <=> Acetoacetyl-CoA + NADH + H+ (R01975, EC 1.1.1.35). Catalysed by 3-hydroxyacyl-CoA dehydrogenase / enoyl-CoA hydratase / 3-hydroxybutyryl-CoA epimerase: fadB.
  Acetoacetyl-CoA <=> Acetyl-CoA. 2 Acetyl-CoA <=> CoA + Acetoacetyl-CoA (R00238, EC 2.3.1.16, 2.3.1.9). Catalysed by acetyl-CoA C-acetyltransferase: fadA2 (MBRA_12290), MBRA_20130, MBRA_20270, ltp3 (MBRA_20500), MBRA_21740, atoB_1, fadA (MBRA_24200), MBRA_24940, MBRA_24950, MBRA_25530, fadA3 (MBRA_27020), fadA4 (MBRA_31070), MBRA_31440, MBRA_31730, MBRA_39200, atoB_2 (MBRA_51020), MBRA_56700, atoB_3 (MBRA_57600), MBRA_57730, MBRA_57960; acetyl-CoA acyltransferase: atoB_1, MBRA_23600, MBRA_27900, MBRA_46240, ltp1.
  Catechol <=> 2-Hydroxymuconate semialdehyde. Catechol + Oxygen <=> 2-Hydroxymuconate semialdehyde (R00816, EC 1.13.11.2). Catalysed by catechol 2,3-dioxygenase: MBRA_02300.
  4-Methylcatechol <=> 2-Hydroxy-5-methyl-cis,cis-muconic semialdehyde. 4-Methylcatechol + Oxygen <=> 2-Hydroxy-5-methyl-cis,cis-muconic semialdehyde (R05295, EC 1.13.11.2). Catalysed by catechol 2,3-dioxygenase: MBRA_02300.
  Acetoacetyl-CoA <=> (R)-3-Hydroxybutanoyl-CoA. (R)-3-Hydroxybutanoyl-CoA + NADP+ <=> Acetoacetyl-CoA + NADPH + H+ (R01977, EC 1.1.1.36). Catalysed by acetoacetyl-CoA reductase: MBRA_51140.
  (2S)-Ethylmalonyl-CoA <=> (2R)-Ethylmalonyl-CoA (R09979, EC 5.1.99.1). Catalysed by methylmalonyl-CoA/ethylmalonyl-CoA epimerase: mce.
  Oxaloacetate + Acetyl-CoA <=> Citrate. Citrate + CoA <=> Acetyl-CoA + H2O + Oxaloacetate (R00351, EC 2.3.3.1, 2.3.3.5). Catalysed by citrate synthase: citA (MBRA_24580), gltA2 (MBRA_24600), gltA1.
  Isocitrate <=> Oxalosuccinate. Isocitrate + NADP+ <=> Oxalosuccinate + NADPH + H+ (R01899, EC 1.1.1.42). Catalysed by isocitrate dehydrogenase: icd, icd2_1, icd2_2.
  Oxalosuccinate <=> 2-Oxoglutarate. Oxalosuccinate <=> 2-Oxoglutarate + CO2 (R00268, EC 1.1.1.42). Catalysed by isocitrate dehydrogenase: icd, icd2_1, icd2_2.
  2-Oxoglutarate <=> L-Glutamate. L-Glutamate + NADP+ + H2O <=> 2-Oxoglutarate + Ammonia + NADPH + H+ (R00248, EC 1.4.1.13). Catalysed by glutamate synthase (NADPH) large chain: gltB (MBRA_16470); glutamate synthase (NADPH) small chain: gltD (MBRA_16480).
  5-Aminopentanoate <=> 5-Oxopentanoate. 5-Aminopentanoate + 2-Oxoglutarate <=> 5-Oxopentanoate + L-Glutamate (R02274, EC 2.6.1.48). Catalysed by 4-aminobutyrate aminotransferase / (S)-3-amino-2-methylpropionate transaminase / 5-aminovalerate transaminase: gabT (MBRA_44050).
  5-Oxopentanoate <=> Glutarate. 5-Oxopentanoate + NAD+ + H2O <=> Glutarate + NADH + H+ (R02401, EC 1.2.1.20). Catalysed by succinate-semialdehyde dehydrogenase / glutarate-semialdehyde dehydrogenase: gabD2_2 (MBRA_12620), gabD1 (MBRA_12750).
  Glutaryl-CoA <=> Crotonoyl-CoA. Glutaryl-CoA + Electron-transferring flavoprotein <=> Crotonoyl-CoA + Reduced electron-transferring flavoprotein + CO2 (R02488, EC 1.3.8.6). Catalysed by glutaryl-CoA dehydrogenase: fadE7 (MBRA_10880).
  L-2-Aminoadipate 6-semialdehyde <=> L-2-Aminoadipate (R13037). Catalysed by L-aminoadipate-semialdehyde dehydrogenase: MBRA_04090.
  Glycine <=> L-Serine. 5,10-Methylenetetrahydrofolate + Glycine + H2O <=> Tetrahydrofolate + L-Serine (R00945, EC 2.1.2.1). Catalysed by glycine hydroxymethyltransferase: glyA (MBRA_27220).
  D-Glycerate <=> 2-Phospho-D-glycerate. D-Glycerate + ATP <=> 2-Phospho-D-glycerate + ADP (R08572, EC 2.7.1.165). Catalysed by glycerate 2-kinase: MBRA_36160.
  2-Phospho-D-glycerate <=> Phosphoenolpyruvate. 2-Phospho-D-glycerate <=> Phosphoenolpyruvate + H2O (R00658, EC 4.2.1.11). Catalysed by enolase 1/2/3: eno_1 (MBRA_26580), eno_2 (MBRA_55410).
  cis-2,3-Dihydro-2,3-dihydroxybiphenyl <=> Biphenyl-2,3-diol. cis-2,3-Dihydro-2,3-dihydroxybiphenyl + NAD+ <=> Biphenyl-2,3-diol + NADH + H+ (R05239, EC 1.3.1.56). Catalysed by cis-2,3-dihydrobiphenyl-2,3-diol dehydrogenase: hcaB (MBRA_22550).
